Glycosphingolipid biosynthesis-lacto and neolacto series in Homo sapiens
Subsystem of blankName (saracardoso/Metabolic_Models), a genome-scale metabolic model of Homo sapiens. It holds 40 reactions and 25 genes.

1. MAR00859, EC 2.4.1.206
   LacCer pool + UDP-N-acetylglucosamine → H+ + lc3Cer + UDP  (cytosol)
   Genes: B3GNT5
   KEGG R05971; MetaNetX MNXR108924

2. MAR00860, EC 2.4.1.86
   lc3Cer + UDP-galactose → H+ + lc4Cer + UDP  (cytosol)
   Genes: B3GALT2 or B3GALT1 or B3GALT5
   KEGG R06006; MetaNetX MNXR96168 Closed in the default model.

3. MAR00864, EC 2.4.1.69
   GDP-L-fucose + lc4Cer → GDP + H+ + IV2Fuc-Lc4Cer  (cytosol)
   Genes: FUT1 or FUT2
   KEGG R06156; MetaNetX MNXR109021 Closed in the default model.

4. MAR00867, EC 2.4.1.40
   IV2Fuc-Lc4Cer + UDP-N-acetyl-D-galactosamine → H+ + type I A glycolipid + UDP  (cytosol)
   Genes: ABO
   KEGG R06167; MetaNetX MNXR110046 Closed in the default model.

5. MAR00870, EC 2.4.1.65
   GDP-L-fucose + type I A glycolipid → fucacgalfucgalacglcgalgluside heparan sulfate + GDP + H+  (cytosol)
   Genes: FUT5 or FUT6 or FUT3
   KEGG R06162; MetaNetX MNXR110041 Closed in the default model.

6. MAR00868, EC 2.4.1.37
   IV2Fuc-Lc4Cer + UDP-galactose → H+ + type I B glycolipid + UDP  (cytosol)
   Genes: ABO
   KEGG R06168; MetaNetX MNXR109321 Closed in the default model.

7. MAR00865, EC 2.4.1.87
   lc4Cer + UDP-galactose → G00038 + H+ + UDP  (cytosol)
   Genes: GBGT1
   KEGG R06169; MetaNetX MNXR110047 Closed in the default model.

8. MAR00866, EC 2.4.1.69
   G00038 + GDP-L-fucose → GDP + H+ + type I B glycolipid  (cytosol)
   Genes: FUT1 or FUT2
   KEGG R06170; MetaNetX MNXR110048 Closed in the default model.

9. MAR00875, EC 2.4.1.-
   lc3Cer + UDP-galactose → H+ + paragloboside + UDP  (cytosol)
   Genes: B4GALT1 or B4GALT2 or B4GALT4 or B4GALT3
   KEGG R05977; MetaNetX MNXR96174

10. MAR00876, EC 2.4.99.10
   CMP-N-acetylneuraminate + paragloboside → CMP + H+ + sialyl-3-paragloboside  (cytosol)
   Genes: ST3GAL6
   KEGG R06026; MetaNetX MNXR104552 Closed in the default model.

11. MAR00877, EC 2.4.99.8
   CMP-N-acetylneuraminate + sialyl-3-paragloboside → 3,8-LD1 + CMP + H+  (cytosol)
   Genes: ST8SIA1
   KEGG R06032; MetaNetX MNXR104591 Closed in the default model.

12. MAR00878, EC 2.4.1.152, 2.4.1.-
   GDP-L-fucose + sialyl-3-paragloboside → GDP + H+ + IV3NeuAc,III3Fuc-nLc4Cer  (cytosol)
   Genes: FUT9 or FUT7 or FUT4
   KEGG R06075; MetaNetX MNXR99750 Closed in the default model.

13. MAR00883, EC 2.4.1.69
   GDP-L-fucose + paragloboside → GDP + H+ + IV2Fuc-nLc4Cer  (cytosol)
   Genes: FUT1 or FUT2
   KEGG R06024; MetaNetX MNXR99724 Closed in the default model.

14. MAR00884, EC 2.4.1.40
   IV2Fuc-nLc4Cer + UDP-N-acetyl-D-galactosamine → H+ + type II A antigen + UDP  (cytosol)
   Genes: ABO
   KEGG R06187; MetaNetX MNXR110055 Closed in the default model.

15. MAR00885, EC 2.4.1.-
   type II A antigen + UDP-galactose → G00057 + H+ + UDP  (cytosol)
   KEGG R06198; MetaNetX MNXR110063 Closed in the default model.

16. MAR00886, EC 2.4.1.69
   G00057 + GDP-L-fucose → GDP + H+ + type III H glycolipid  (cytosol)
   Genes: FUT1 or FUT2
   KEGG R06031; MetaNetX MNXR109995 Closed in the default model.

17. MAR00887, EC 2.4.1.40
   type III H glycolipid + UDP-N-acetyl-D-galactosamine → H+ + type III A glycolipid + UDP  (cytosol)
   Genes: ABO
   KEGG R06197; MetaNetX MNXR95177 Closed in the default model.

18. MAR00889, EC 2.4.1.149, 2.4.1.-
   paragloboside + UDP-N-acetylglucosamine → H+ + nLc5Cer + UDP  (cytosol)
   Genes: B3GNT2 or B4GAT1 or B3GNT4 or B3GNT3
   KEGG R05975; MetaNetX MNXR109028

19. MAR00890, EC 2.4.1.-
   nLc5Cer + UDP-galactose → H+ + nLc6Cer + UDP  (cytosol)
   Genes: B4GALT1 or B4GALT2 or B4GALT4 or B4GALT3
   KEGG R06033; MetaNetX MNXR109996

20. MAR00891, EC 2.4.1.149, 2.4.1.-
   nLc6Cer + UDP-N-acetylglucosamine → H+ + nLc7Cer + UDP  (cytosol)
   Genes: B3GNT2 or B4GAT1 or B3GNT4 or B3GNT3
   KEGG R05974; MetaNetX MNXR109967 Closed in the default model.

21. MAR00892, EC 2.4.1.-
   nLc7Cer + UDP-galactose → H+ + nLc8Cer + UDP  (cytosol)
   Genes: B3GNT3
   KEGG R06097; MetaNetX MNXR96184 Closed in the default model.

22. MAR00893, EC 2.4.1.152, 2.4.1.65, 2.4.1.-
   GDP-L-fucose + nLc8Cer → G00084 + GDP + H+  (cytosol)
   Genes: FUT5 or FUT6 or FUT3 or FUT9 or FUT4
   KEGG R06039; MetaNetX MNXR110000 Closed in the default model.

23. MAR00894, EC 2.4.1.152, 2.4.1.65, 2.4.1.-
   G00084 + GDP-L-fucose → G00085 + GDP + H+  (cytosol)
   Genes: FUT5 or FUT6 or FUT3 or FUT9 or FUT4
   KEGG R06222; MetaNetX MNXR110077 Closed in the default model.

24. MAR00895, EC 2.4.1.152, 2.4.1.65, 2.4.1.-
   G00085 + GDP-L-fucose → G00086 + GDP + H+  (cytosol)
   Genes: FUT5 or FUT6 or FUT3 or FUT9 or FUT4
   KEGG R06224; MetaNetX MNXR110078 Closed in the default model.

25. MAR00898, EC 2.4.1.69
   GDP-L-fucose + nLc6Cer → GDP + H+ + VI2Fuc-nLc6  (cytosol)
   Genes: FUT1 or FUT2
   KEGG R06035; MetaNetX MNXR109997 Closed in the default model.

26. MAR00899, EC 2.4.1.152, 2.4.1.65, 2.4.1.-
   GDP-L-fucose + VI2Fuc-nLc6 → G00081 + GDP + H+  (cytosol)
   Genes: FUT5 or FUT6 or FUT3 or FUT9 or FUT4
   KEGG R06076; MetaNetX MNXR110017 Closed in the default model.

27. MAR00900, EC 2.4.1.152, 2.4.1.65, 2.4.1.-
   G00081 + GDP-L-fucose → G00082 + GDP + H+  (cytosol)
   Genes: FUT5 or FUT6 or FUT3 or FUT9 or FUT4
   KEGG R06227; MetaNetX MNXR110080 Closed in the default model.

28. MAR00901, EC 2.4.1.37
   UDP-galactose + VI2Fuc-nLc6 → G00083 + H+ + UDP  (cytosol)
   Genes: ABO
   KEGG R06190; MetaNetX MNXR110057 Closed in the default model.

29. MAR00902, EC 2.4.1.40
   UDP-N-acetyl-D-galactosamine + VI2Fuc-nLc6 → G00072 + H+ + UDP  (cytosol)
   Genes: ABO
   KEGG R06193; MetaNetX MNXR110060 Closed in the default model.

30. MAR00903, EC 2.4.1.-
   G00072 + UDP-galactose → G00073 + H+ + UDP  (cytosol)
   KEGG R06192; MetaNetX MNXR110059 Closed in the default model.

31. MAR00904, EC 2.4.1.69
   G00073 + GDP-L-fucose → G00074 + GDP + H+  (cytosol)
   Genes: FUT1 or FUT2
   KEGG R06041; MetaNetX MNXR110001 Closed in the default model.

32. MAR00905, EC 2.4.1.40
   G00074 + UDP-N-acetyl-D-galactosamine → H+ + type IIIAb + UDP  (cytosol)
   Genes: ABO
   KEGG R06191; MetaNetX MNXR110058 Closed in the default model.

33. MAR00906, EC 2.4.1.150
   nLc6Cer + UDP-N-acetylglucosamine → G00077 + H+ + UDP  (cytosol)
   Genes: GCNT2
   KEGG R06189; MetaNetX MNXR110056 Closed in the default model.

34. MAR00907, EC 2.4.1.-
   G00077 + UDP-galactose → H+ + iso-nLc8Cer + UDP  (cytosol)
   KEGG R06021; MetaNetX MNXR109988 Closed in the default model.

35. MAR00908, EC 2.4.1.69
   GDP-L-fucose + iso-nLc8Cer → GDP + H+ + monofucosyllactoisooctaosylceramide  (cytosol)
   Genes: FUT1 or FUT2
   KEGG R06085; MetaNetX MNXR110026 Closed in the default model.

36. MAR00909, EC 2.4.1.69
   GDP-L-fucose + monofucosyllactoisooctaosylceramide → G00079 + GDP + H+  (cytosol)
   Genes: FUT1 or FUT2
   KEGG R06086; MetaNetX MNXR110027 Closed in the default model.

37. MAR00910, EC 2.4.99.10
   CMP-N-acetylneuraminate + nLc6Cer → CMP + H+ + VI3NeuAc-nLc6Cer  (cytosol)
   Genes: ST3GAL6
   KEGG R06037; MetaNetX MNXR109998 Closed in the default model.

38. MAR00911, EC 2.4.1.152, 2.4.1.65, 2.4.1.-
   GDP-L-fucose + nLc6Cer → GDP + H+ + III3Fuc-nLc6Cer  (cytosol)
   Genes: FUT5 or FUT6 or FUT3 or FUT9 or FUT4
   KEGG R06230; MetaNetX MNXR110081

39. MAR00873, EC 2.4.1.65
   G00040 + GDP + H+ → GDP-L-fucose + type I B glycolipid  (cytosol)
   Genes: FUT5 or FUT6 or FUT3
   KEGG R06164; MetaNetX MNXR110043 Closed in the default model.

40. MAR00912, EC 2.4.1.23
   sphingosine + UDP-galactose → H+ + psychosine + UDP  (cytosol)
   KEGG R01928; MetaNetX MNXR107235 Closed in the default model.